# Cardiolipin Biosynthesis CL(14:0/25:0/a-25:0/a-25:0) (SMP0299582)

Organism: Mus musculus
Category: Metabolite Pathway / Metabolic

## Description
Cardiolipin (CL) is an important component of the inner mitochondrial membrane where it constitutes about 20% of the total lipid composition. It is essential for the optimal function of numerous enzymes that are involved in mitochondrial energy metabolism (Wikipedia). Cardiolipin biosynthesis occurs mainly in the mitochondria, but there also exists an alternative synthesis route for CDP-diacylglycerol that takes place in the endoplasmic reticulum. This second route may supplement this pathway. All membrane-localized enzymes are coloured dark green in the image. First, dihydroxyacetone phosphate (or glycerone phosphate) from glycolysis is used by the cytosolic enzyme glycerol-3-phosphate dehydrogenase [NAD(+)] to synthesize sn-glycerol 3-phosphate. Second, the mitochondrial outer membrane enzyme glycerol-3-phosphate acyltransferase esterifies an acyl-group to the sn-1 position of sn-glycerol 3-phosphate to form 1-acyl-sn-glycerol 3-phosphate (lysophosphatidic acid or LPA). Third, the enzyme 1-acyl-sn-glycerol-3-phosphate acyltransferase converts LPA into phosphatidic acid (PA or 1,2-diacyl-sn-glycerol 3-phosphate) by esterifying an acyl-group to the sn-2 position of the glycerol backbone. PA is then transferred to the inner mitochondrial membrane to continue cardiolipin synthesis. Fourth, magnesium-dependent phosphatidate cytidylyltransferase catalyzes the conversion of PA into CDP-diacylglycerol. Fifth, CDP-diacylglycerol--glycerol-3-phosphate 3-phosphatidyltransferase synthesizes phosphatidylglycerophosphate (PGP). Sixth, phosphatidylglycerophosphatase and protein-tyrosine phosphatase dephosphorylates PGP to form phosphatidylglycerol (PG). Last, cardiolipin synthase catalyzes the synthesis of cardiolipin by transferring a phosphatidyl group from a second CDP-diacylglycerol to PG. It requires a divalent metal cation cofactor.

## References
PMID 3027100, PMID 3755721, PMID 3015943, PMID 1721057, PMID 16682971, PMID 16141072